Microbial metabolism in diverse environments - Pseudomonas moorei (part 3 of 3)
KEGG pathway pmor01120
Organism: Pseudomonas moorei (Prokaryotes > Bacteria > other Gammaproteobacteria > Pseudomonas)
The steps and any description are KEGG's general ones. This genome's genes are matched to them by orthology.

Further reactions
* Butanoyl-CoA <=> Crotonoyl-CoA. Butanoyl-CoA + FAD <=> FADH2 + Crotonoyl-CoA (R01175, EC 1.3.8.1). Catalysed by butyryl-CoA dehydrogenase: PMm318_A41320.
* Pyridoxamine <=> Pyridoxal. Pyridoxamine + H2O + Oxygen <=> Pyridoxal + Ammonia + Hydrogen peroxide (R01710, EC 1.4.3.5). Catalysed by pyridoxamine 5'-phosphate oxidase: pdxH (PMm318_A24200).
* Pyridoxine <=> Pyridoxal. Pyridoxine + Oxygen <=> Pyridoxal + Hydrogen peroxide (R01711, EC 1.4.3.5). Catalysed by pyridoxamine 5'-phosphate oxidase: pdxH.
* L-Homoserine <=> O-Phospho-L-homoserine. ATP + L-Homoserine <=> ADP + O-Phospho-L-homoserine (R01771, EC 2.7.1.39). Catalysed by phosphoserine / homoserine phosphotransferase: thrH; homoserine kinase type II: PMm318_A12520.
* O-Phospho-L-homoserine <=> L-Threonine. O-Phospho-L-homoserine + H2O <=> L-Threonine + Orthophosphate (R01466, EC 4.2.3.1). Catalysed by threonine synthase: thrC_1 (PMm318_A01350), thrC_2 (PMm318_A35950).
* L-Threonine <=> Glycine. L-Threonine <=> Glycine + Acetaldehyde (R00751, EC 4.1.2.48). Catalysed by threonine aldolase: PMm318_A07550, ltaE (PMm318_A59480).
* L-Homoserine <=> L-Aspartate 4-semialdehyde. L-Homoserine + NAD+ <=> L-Aspartate 4-semialdehyde + NADH + H+ (R01773, EC 1.1.1.3). Catalysed by homoserine dehydrogenase: PMm318_A01360, PMm318_A35970.
* L-Homoserine <=> L-Aspartate 4-semialdehyde. L-Homoserine + NADP+ <=> L-Aspartate 4-semialdehyde + NADPH + H+ (R01775, EC 1.1.1.3). Catalysed by homoserine dehydrogenase: PMm318_A01360, PMm318_A35970.
* L-Homoserine <=> O-Succinyl-L-homoserine. Succinyl-CoA + L-Homoserine <=> CoA + O-Succinyl-L-homoserine (R01777, EC 2.3.1.46). Catalysed by homoserine O-acetyltransferase/O-succinyltransferase: PMm318_A08660.
* Testosterone <=> Androstenedione. Testosterone + NAD+ <=> Androstenedione + NADH + H+ (R01836, EC 1.1.1.51). Catalysed by 3(or 17)beta-hydroxysteroid dehydrogenase: PMm318_A52470.
* Androstenedione <=> Androsta-1,4-diene-3,17-dione. Androstenedione + Acceptor <=> Androsta-1,4-diene-3,17-dione + Reduced acceptor (R09884, EC 1.3.99.4). Catalysed by 3-oxosteroid 1-dehydrogenase: PMm318_A52520.
* Androsta-1,4-diene-3,17-dione <=> 9alpha-Hydroxyandrosta-1,4-diene-3,17-dione. Androsta-1,4-diene-3,17-dione + 2 Reduced ferredoxin + 2 H+ + Oxygen <=> 9alpha-Hydroxyandrosta-1,4-diene-3,17-dione + 2 Oxidized ferredoxin + H2O (R09860, EC 1.14.15.30). Catalysed by 3-ketosteroid 9alpha-monooxygenase subunit A: PMm318_A52590; 3-ketosteroid 9alpha-monooxygenase subunit B: PMm318_A52480.
* 3-Hydroxy-9,10-secoandrosta-1,3,5(10)-triene-9,17-dione <=> 3,4-Dihydroxy-9,10-secoandrosta-1,3,5(10)-triene-9,17-dione. 3-Hydroxy-9,10-secoandrosta-1,3,5(10)-triene-9,17-dione + Reduced FMN + Oxygen <=> 3,4-Dihydroxy-9,10-secoandrosta-1,3,5(10)-triene-9,17-dione + FMN + H2O (R09819, EC 1.14.14.12). Catalysed by 3-hydroxy-9,10-secoandrosta-1,3,5(10)-triene-9,17-dione monooxygenase: PMm318_A52440.
* 3,4-Dihydroxy-9,10-secoandrosta-1,3,5(10)-triene-9,17-dione <=> 3-Hydroxy-5,9,17-trioxo-4,5:9,10-disecoandrosta-1(10),2-dien-4-oate. 3,4-Dihydroxy-9,10-secoandrosta-1,3,5(10)-triene-9,17-dione + Oxygen <=> 3-Hydroxy-5,9,17-trioxo-4,5:9,10-disecoandrosta-1(10),2-dien-4-oate (R04597, EC 1.13.11.25). Catalysed by 3,4-dihydroxy-9,10-secoandrosta-1,3,5(10)-triene-9,17-dione 4,5-dioxygenase: PMm318_A52410.
* Links 3-Hydroxy-5,9,17-trioxo-4,5:9,10-disecoandrosta-1(10),2-dien-4-oate and 3-[(3aS,4S,7aS)-7a-Methyl-1,5-dioxo-octahydro-1H-inden-4-yl]propanoate. 3-Hydroxy-5,9,17-trioxo-4,5:9,10-disecoandrosta-1(10),2-dien-4-oate + H2O <=> 3-[(3aS,4S,7aS)-7a-Methyl-1,5-dioxo-octahydro-1H-inden-4-yl]propanoate + (2Z,4Z)-2-Hydroxyhexa-2,4-dienoate (R09883, EC 3.7.1.17). Catalysed by 4,5:9,10-diseco-3-hydroxy-5,9,17-trioxoandrosta-1(10),2-diene-4-oate hydrolase: PMm318_A52900.
* 3-[(3aS,4S,7aS)-7a-Methyl-1,5-dioxo-octahydro-1H-inden-4-yl]propanoate <=> 3-[(3aS,4S,7aS)-7a-Methyl-1,5-dioxo-octahydro-1H-inden-4-yl]propanoyl-CoA. ATP + 3-[(3aS,4S,7aS)-7a-Methyl-1,5-dioxo-octahydro-1H-inden-4-yl]propanoate + CoA <=> AMP + Diphosphate + 3-[(3aS,4S,7aS)-7a-Methyl-1,5-dioxo-octahydro-1H-inden-4-yl]propanoyl-CoA (R10769, EC 6.2.1.41). Catalysed by HIP---CoA ligase: fadD3 (PMm318_A52500).
* 3-[(3aS,4S,7aS)-7a-Methyl-1,5-dioxo-octahydro-1H-inden-4-yl]propanoyl-CoA <=> 3-[(3aS,4S,5R,7aS)-5-Hydroxy-7a-methyl-1-oxooctahydro-1H-inden-4-yl]propanoyl-CoA (R13475, EC 1.1.-.-). Catalysed by hydroxylacyl dehydrogenase: PMm318_A52980.
* Testosterone <=> Androstenedione. Testosterone + NADP+ <=> Androstenedione + NADPH + H+ (R01838, EC 1.1.1.51). Catalysed by 3(or 17)beta-hydroxysteroid dehydrogenase: PMm318_A52470.
* (S)-Lactaldehyde <=> (S)-Lactate. (S)-Lactaldehyde + NAD+ + H2O <=> (S)-Lactate + NADH + H+ (R01446, EC 1.2.1.22). Catalysed by lactaldehyde dehydrogenase / glycolaldehyde dehydrogenase: aldA.
* 4-Hydroxyphenylacetate <=> 3,4-Dihydroxyphenylacetate. 4-Hydroxyphenylacetate + Oxygen + NADH + H+ <=> 3,4-Dihydroxyphenylacetate + NAD+ + H2O (R02698, EC 1.14.14.9). Catalysed by flavin reductase (NADH): hpaC (PMm318_A34410).
* N-Succinyl-LL-2,6-diaminoheptanedioate <=> LL-2,6-Diaminoheptanedioate. N-Succinyl-LL-2,6-diaminoheptanedioate + H2O <=> Succinate + LL-2,6-Diaminoheptanedioate (R02734, EC 3.5.1.18). Catalysed by succinyl-diaminopimelate desuccinylase: dapE (PMm318_A23160).
* LL-2,6-Diaminoheptanedioate <=> meso-2,6-Diaminoheptanedioate (R02735, EC 5.1.1.7). Catalysed by diaminopimelate epimerase: dapF (PMm318_A10310).
* meso-2,6-Diaminoheptanedioate <=> L-Lysine. meso-2,6-Diaminoheptanedioate <=> L-Lysine + CO2 (R00451, EC 4.1.1.20). Catalysed by diaminopimelate decarboxylase: lysA (PMm318_A10300), PMm318_A38140.
* D-Fructose <=> D-Fructose 1-phosphate. Protein N(pi)-phospho-L-histidine + D-Fructose <=> Protein histidine + D-Fructose 1-phosphate (R03232, EC 2.7.1.202). Catalysed by fructose PTS system EIIBC or EIIC component: PMm318_A19800.
* 2-Carboxy-2,5-dihydro-5-oxofuran-2-acetate <=> 3-Carboxy-cis,cis-muconate (R03307, EC 5.5.1.2). Catalysed by 3-carboxy-cis,cis-muconate cycloisomerase: PMm318_A24510.
* 2-Carboxy-2,5-dihydro-5-oxofuran-2-acetate <=> 2-Oxo-2,3-dihydrofuran-5-acetate. 2-Carboxy-2,5-dihydro-5-oxofuran-2-acetate <=> 2-Oxo-2,3-dihydrofuran-5-acetate + CO2 (R03470, EC 4.1.1.44). Catalysed by 4-carboxymuconolactone decarboxylase: PMm318_A20100, pcaC (PMm318_A24530), PMm318_A33310, PMm318_A49940.
* Geranoyl-CoA <=> 3-(4-Methylpent-3-en-1-yl)pent-2-enedioyl-CoA. ATP + Geranoyl-CoA + HCO3- <=> ADP + Orthophosphate + 3-(4-Methylpent-3-en-1-yl)pent-2-enedioyl-CoA (R03494, EC 6.4.1.5). Catalysed by geranyl-CoA carboxylase alpha subunit: atuF (PMm318_A29100); geranyl-CoA carboxylase beta subunit: atuC (PMm318_A29130).
* 3-(4-Methylpent-3-en-1-yl)pent-2-enedioyl-CoA <=> 3-Hydroxy-3-(4-methylpent-3-en-1-yl)glutaryl-CoA. 3-Hydroxy-3-(4-methylpent-3-en-1-yl)glutaryl-CoA <=> 3-(4-Methylpent-3-en-1-yl)pent-2-enedioyl-CoA + H2O (R03493, EC 4.2.1.57). Catalysed by isohexenylglutaconyl-CoA hydratase: atuE (PMm318_A29110).
* 3-Hydroxy-3-(4-methylpent-3-en-1-yl)glutaryl-CoA <=> 7-Methyl-3-oxo-6-octenoyl-CoA. 3-Hydroxy-3-(4-methylpent-3-en-1-yl)glutaryl-CoA <=> 7-Methyl-3-oxo-6-octenoyl-CoA + Acetate (R08090, EC 4.1.3.4). Catalysed by hydroxymethylglutaryl-CoA lyase: PMm318_A51790.
* 7-Methyl-3-oxo-6-octenoyl-CoA <=> 5-Methylhex-4-enoyl-CoA + Acetyl-CoA. 7-Methyl-3-oxo-6-octenoyl-CoA + CoA <=> 5-Methylhex-4-enoyl-CoA + Acetyl-CoA (R08091, EC 2.3.1.16). Catalysed by acetyl-CoA acyltransferase: PMm318_A27520, fadA, PMm318_A49430, PMm318_A52330, PMm318_A52960.
* (2E)-5-Methylhexa-2,4-dienoyl-CoA <=> 3-Hydroxy-5-methylhex-4-enoyl-CoA. (2E)-5-Methylhexa-2,4-dienoyl-CoA + H2O <=> 3-Hydroxy-5-methylhex-4-enoyl-CoA (R08093, EC 4.2.1.17). Catalysed by enoyl-CoA hydratase: PMm318_A41330, PMm318_A53740; 3-hydroxyacyl-CoA dehydrogenase / enoyl-CoA hydratase / 3-hydroxybutyryl-CoA epimerase: PMm318_A55010; 3-hydroxyacyl-CoA dehydrogenase / enoyl-CoA hydratase / 3-hydroxybutyryl-CoA epimerase / enoyl-CoA isomerase: fadB.
* 3-Hydroxy-5-methylhex-4-enoyl-CoA <=> 5-Methyl-3-oxo-4-hexenoyl-CoA. 3-Hydroxy-5-methylhex-4-enoyl-CoA + NAD+ <=> 5-Methyl-3-oxo-4-hexenoyl-CoA + NADH + H+ (R08094, EC 1.1.1.35). Catalysed by 3-hydroxyacyl-CoA dehydrogenase / enoyl-CoA hydratase / 3-hydroxybutyryl-CoA epimerase: PMm318_A55010; 3-hydroxyacyl-CoA dehydrogenase / enoyl-CoA hydratase / 3-hydroxybutyryl-CoA epimerase / enoyl-CoA isomerase: fadB.
* 5-Methyl-3-oxo-4-hexenoyl-CoA <=> 3-Methylcrotonyl-CoA. 5-Methyl-3-oxo-4-hexenoyl-CoA + CoA <=> 3-Methylcrotonyl-CoA + Acetyl-CoA (R08095, EC 2.3.1.16). Catalysed by acetyl-CoA acyltransferase: PMm318_A27520, fadA, PMm318_A49430, PMm318_A52330, PMm318_A52960.
* 2-Chloromaleylacetate <=> 2-Maleylacetate. 2-Chloromaleylacetate + NADH <=> 2-Maleylacetate + NAD+ + Cl- (R05355, EC 1.3.1.32). Catalysed by maleylacetate reductase: PMm318_A50770.
* 2-Aminoethylphosphonate <=> Phosphonoacetaldehyde. 2-Aminoethylphosphonate + Pyruvate <=> Phosphonoacetaldehyde + L-Alanine (R04152, EC 2.6.1.37). Catalysed by 2-aminoethylphosphonate-pyruvate transaminase: PMm318_A37440, phnW (PMm318_A52070).
* O-Phospho-L-serine <=> 3-Phosphonooxypyruvate. O-Phospho-L-serine + 2-Oxoglutarate <=> 3-Phosphonooxypyruvate + L-Glutamate (R04173, EC 2.6.1.52). Catalysed by phosphoserine aminotransferase: serC (PMm318_A27720).
* 2,3,4,5-Tetrahydrodipicolinate <=> (2S,4S)-4-Hydroxy-2,3,4,5-tetrahydrodipicolinate. 2,3,4,5-Tetrahydrodipicolinate + NAD+ + H2O <=> (2S,4S)-4-Hydroxy-2,3,4,5-tetrahydrodipicolinate + NADH + H+ (R04198, EC 1.17.1.8). Catalysed by 4-hydroxy-tetrahydrodipicolinate reductase: dapB (PMm318_A19500).
* 2,3,4,5-Tetrahydrodipicolinate <=> (2S,4S)-4-Hydroxy-2,3,4,5-tetrahydrodipicolinate. 2,3,4,5-Tetrahydrodipicolinate + NADP+ + H2O <=> (2S,4S)-4-Hydroxy-2,3,4,5-tetrahydrodipicolinate + NADPH + H+ (R04199, EC 1.17.1.8). Catalysed by 4-hydroxy-tetrahydrodipicolinate reductase: dapB.
* 3-Chloro-cis,cis-muconate <=> Protoanemonin. 3-Chloro-cis,cis-muconate <=> Protoanemonin + Hydrochloric acid + CO2 (R05390, EC 5.5.1.1). Catalysed by muconate cycloisomerase: PMm318_A33190.
* 2-Bromomaleylacetate <=> 2-Maleylacetate. 2-Bromomaleylacetate + NADH + H+ <=> 2-Maleylacetate + NAD+ + Bromide (R07781, EC 1.3.1.32). Catalysed by maleylacetate reductase: PMm318_A50770.
* 2,3,4,5-Tetrahydrodipicolinate <=> N-Succinyl-2-L-amino-6-oxoheptanedioate. Succinyl-CoA + 2,3,4,5-Tetrahydrodipicolinate + H2O <=> CoA + N-Succinyl-2-L-amino-6-oxoheptanedioate (R04365, EC 2.3.1.117). Catalysed by 2,3,4,5-tetrahydropyridine-2,6-dicarboxylate N-succinyltransferase: dapD (PMm318_A23210).
* N-Succinyl-LL-2,6-diaminoheptanedioate <=> N-Succinyl-2-L-amino-6-oxoheptanedioate. N-Succinyl-LL-2,6-diaminoheptanedioate + 2-Oxoglutarate <=> N-Succinyl-2-L-amino-6-oxoheptanedioate + L-Glutamate (R04475, EC 2.6.1.17). Catalysed by acetylornithine/N-succinyldiaminopimelate aminotransferase: PMm318_A07060, PMm318_A21460; N-succinyldiaminopimelate aminotransferase: dapC (PMm318_A23250).
* (1E,3E)-4-Hydroxybuta-1,3-diene-1,2,4-tricarboxylate <=> (1E)-4-Oxobut-1-ene-1,2,4-tricarboxylate. (1E)-4-Oxobut-1-ene-1,2,4-tricarboxylate <=> (1E,3E)-4-Hydroxybuta-1,3-diene-1,2,4-tricarboxylate (R07839, EC 5.3.2.8). Catalysed by 4-oxalomesaconate tautomerase: PMm318_A31900.
* Ethanol <=> Acetaldehyde. Ethanol + 2 Ferricytochrome c <=> 2 Ferrocytochrome c + Acetaldehyde + 2 H+ (R05198, EC 1.1.2.8). Catalysed by alcohol dehydrogenase (cytochrome c): PMm318_A46850.
* 2-Chloroethanol <=> Chloroacetaldehyde. 2-Chloroethanol + 2 Ferricytochrome c <=> Chloroacetaldehyde + 2 Ferrocytochrome c + 2 H+ (R05285, EC 1.1.2.8). Catalysed by alcohol dehydrogenase (cytochrome c): PMm318_A46850.
* Chloroacetaldehyde <=> Chloroacetic acid. Chloroacetaldehyde + NAD+ + H2O <=> Chloroacetic acid + NADH + H+ (R05286, EC 1.2.1.3). Catalysed by aldehyde dehydrogenase (NAD+): PMm318_A41750, dhaS.
* 4-Methylmuconolactone <=> 3-Methyl-cis,cis-hexadienedioate (R05300, EC 5.5.1.1). Catalysed by muconate cycloisomerase: PMm318_A33190.
* trans-3-Chloro-2-propene-1-ol <=> trans-3-Chloroallyl aldehyde. trans-3-Chloro-2-propene-1-ol + NAD+ <=> trans-3-Chloroallyl aldehyde + NADH + H+ (R05233, EC 1.1.1.1). Catalysed by S-(hydroxymethyl)glutathione dehydrogenase / alcohol dehydrogenase: PMm318_A23530, PMm318_A37860, PMm318_A47950, PMm318_A50380; alcohol dehydrogenase, propanol-preferring: PMm318_A37650; alcohol dehydrogenase: yiaY_2.
* trans-3-Chloroallyl aldehyde <=> trans-3-Chloroacrylic acid. trans-3-Chloroallyl aldehyde + H2O <=> trans-3-Chloroacrylic acid + 2 H+ (R05237, EC 1.2.1.3). Catalysed by aldehyde dehydrogenase (NAD+): PMm318_A41750, dhaS.
* cis-3-Chloro-2-propene-1-ol <=> cis-3-Chloroallyl aldehyde. cis-3-Chloro-2-propene-1-ol + NAD+ <=> cis-3-Chloroallyl aldehyde + NADH + H+ (R05234, EC 1.1.1.1). Catalysed by S-(hydroxymethyl)glutathione dehydrogenase / alcohol dehydrogenase: PMm318_A23530, PMm318_A37860, PMm318_A47950, PMm318_A50380; alcohol dehydrogenase, propanol-preferring: PMm318_A37650; alcohol dehydrogenase: yiaY_2.
* cis-3-Chloroallyl aldehyde <=> cis-3-Chloroacrylic acid. cis-3-Chloroallyl aldehyde + H2O <=> cis-3-Chloroacrylic acid + 2 H+ (R05238, EC 1.2.1.3). Catalysed by aldehyde dehydrogenase (NAD+): PMm318_A41750, dhaS.
* Hydroxylaminobenzene <=> 2-Aminophenol. 2-Aminophenol <=> Hydroxylaminobenzene (R05383, EC 5.4.4.1). Catalysed by (hydroxyamino)benzene mutase: PMm318_A40580.
* Phenylacetaldehyde <=> Phenylacetic acid. Phenylacetaldehyde + NAD+ + H2O <=> Phenylacetic acid + NADH + H+ (R02536, EC 1.2.1.39). Catalysed by phenylacetaldehyde dehydrogenase: PMm318_A29550, PMm318_A34540, PMm318_A50250.
* Benzoylacetyl-CoA <=> Benzoyl-CoA. Benzoylacetyl-CoA + CoA <=> Benzoyl-CoA + Acetyl-CoA (R05506, EC 2.3.1.16). Catalysed by acetyl-CoA acyltransferase: PMm318_A27520, fadA, PMm318_A49430, PMm318_A52330, PMm318_A52960.
* Phenylpropanoate <=> cis-3-(Carboxy-ethyl)-3,5-cyclo-hexadiene-1,2-diol. Phenylpropanoate + Oxygen + NADH + H+ <=> cis-3-(Carboxy-ethyl)-3,5-cyclo-hexadiene-1,2-diol + NAD+ (R06782, EC 1.14.12.19). Catalysed by 3-phenylpropionate/trans-cinnamate dioxygenase ferredoxin component: PMm318_A43740.
* 4-Chlorocatechol <=> 3-Chloro-cis,cis-muconate. 4-Chlorocatechol + Oxygen <=> 3-Chloro-cis,cis-muconate (R04258, EC 1.13.11.1). Catalysed by catechol 1,2-dioxygenase: catA.
* Urea-1-carboxylate <=> CO2. Urea-1-carboxylate + H2O <=> 2 CO2 + 2 Ammonia (R00005, EC 3.5.1.54). Catalysed by allophanate hydrolase: atzF (PMm318_A25150).
* N-Cyclohexylformamide <=> Cyclohexyl isocyanide. N-Cyclohexylformamide <=> Cyclohexyl isocyanide + H2O (R05771, EC 4.2.1.103). Catalysed by cyclohexyl-isocyanide hydratase: PMm318_A29660.
* 2,5-Dichloro-4-oxohex-2-enedioate <=> 2-Chloro-3-oxoadipate. 2,5-Dichloro-4-oxohex-2-enedioate + 2 NADH + 2 H+ <=> 2-Chloro-3-oxoadipate + Hydrochloric acid + 2 NAD+ (R06848, EC 1.3.1.32). Catalysed by maleylacetate reductase: PMm318_A50770.
* 1-Hydroxymethylnaphthalene <=> 1-Naphthaldehyde. 1-Hydroxymethylnaphthalene + NAD+ <=> 1-Naphthaldehyde + NADH + H+ (R06917, EC 1.1.1.1). Catalysed by S-(hydroxymethyl)glutathione dehydrogenase / alcohol dehydrogenase: PMm318_A23530, PMm318_A37860, PMm318_A47950, PMm318_A50380; alcohol dehydrogenase, propanol-preferring: PMm318_A37650; alcohol dehydrogenase: yiaY_2.
* (2-Naphthyl)methanol <=> 2-Naphthaldehyde. (2-Naphthyl)methanol + NAD+ <=> 2-Naphthaldehyde + NADH + H+ (R06927, EC 1.1.1.1). Catalysed by S-(hydroxymethyl)glutathione dehydrogenase / alcohol dehydrogenase: PMm318_A23530, PMm318_A37860, PMm318_A47950, PMm318_A50380; alcohol dehydrogenase, propanol-preferring: PMm318_A37650; alcohol dehydrogenase: yiaY_2.
* 2-Phenylacetamide <=> Phenylacetic acid. 2-Phenylacetamide + H2O <=> Phenylacetic acid + Ammonia (R02540, EC 3.5.1.4). Catalysed by amidase: PMm318_A24780, PMm318_A34340, PMm318_A35620.
* Phenylacetonitrile <=> Phenylacetic acid. Phenylacetonitrile + 2 H2O <=> Phenylacetic acid + Ammonia (R07855, EC 3.5.5.1). Catalysed by nitrilase: PMm318_A45000.
* Benzonitrile <=> Benzoate. Benzonitrile + 2 H2O <=> Benzoate + Ammonia (R05591, EC 3.5.5.1). Catalysed by nitrilase: PMm318_A45000.
* Benzamide <=> Benzoate. Benzamide + H2O <=> Benzoate + Ammonia (R05590, EC 3.5.1.4). Catalysed by amidase: PMm318_A24780, PMm318_A34340, PMm318_A35620.
* Trinitrotoluene <=> 4-Hydroxylamino-2,6-dinitrotoluene. Trinitrotoluene + 2 NADPH + 2 H+ <=> 4-Hydroxylamino-2,6-dinitrotoluene + 2 NADP+ + H2O (R08014, EC 1.-.-.-). Catalysed by N-ethylmaleimide reductase: PMm318_A35070, PMm318_A36430, PMm318_A36480, PMm318_A36700, PMm318_A36760, PMm318_A42140.
* Trinitrotoluene <=> 4-Hydroxylamino-2,6-dinitrotoluene. Trinitrotoluene + 2 NADH + 2 H+ <=> 4-Hydroxylamino-2,6-dinitrotoluene + 2 NAD+ + H2O (R08017, EC 1.-.-.-). Catalysed by N-ethylmaleimide reductase: PMm318_A35070, PMm318_A36430, PMm318_A36480, PMm318_A36700, PMm318_A36760, PMm318_A42140.
* Trinitrotoluene <=> 2-Hydroxylamino-4,6-dinitrotoluene. Trinitrotoluene + 2 NADH + 2 H+ <=> 2-Hydroxylamino-4,6-dinitrotoluene + 2 NAD+ + H2O (R08042, EC 1.-.-.-). Catalysed by N-ethylmaleimide reductase: PMm318_A35070, PMm318_A36430, PMm318_A36480, PMm318_A36700, PMm318_A36760, PMm318_A42140.
* Links (R)-(+)-Citronellal and Citronellate. (R)-(+)-Citronellal + NAD+ + H2O <=> Citronellate + NADH + H+ (R08087, EC 1.2.1.-). Catalysed by citronellol/citronellal dehydrogenase: PMm318_A29140; citronellol/citronellal dehydrogenase: PMm318_A07560.
* Citronellate <=> Citronellyl-CoA. Citronellate + CoA + ATP <=> Citronellyl-CoA + AMP + Diphosphate (R08088, EC 6.2.1.-). Catalysed by citronellyl-CoA synthetase: PMm318_A55130.
* Citronellyl-CoA <=> Geranoyl-CoA. Citronellyl-CoA + Acceptor <=> Geranoyl-CoA + Reduced acceptor (R08089, EC 1.3.99.-). Catalysed by citronellyl-CoA dehydrogenase: atuD (PMm318_A29120).
* Links (S)-(-)-Citronellal and Citronellate. (S)-(-)-Citronellal + NAD+ + H2O <=> Citronellate + NADH + H+ (R08096, EC 1.2.1.-). Catalysed by citronellol/citronellal dehydrogenase: PMm318_A29140; citronellol/citronellal dehydrogenase: PMm318_A07560.
* 2-Fluorobenzoate <=> 2-Fluorocyclohexadiene-cis,cis-1,2-diol-1-carboxylate. 2-Fluorobenzoate + NADH + H+ + Oxygen <=> 2-Fluorocyclohexadiene-cis,cis-1,2-diol-1-carboxylate + NAD+ (R08100, EC 1.14.12.10). Catalysed by benzoate/toluate 1,2-dioxygenase subunit alpha: benA; benzoate/toluate 1,2-dioxygenase subunit beta: benB; benzoate/toluate 1,2-dioxygenase reductase component: benC.
* 2-Fluorobenzoate <=> 6-Fluorocyclohexadiene-cis,cis-1,2-diol-1-carboxylate. 2-Fluorobenzoate + NADH + H+ + Oxygen <=> 6-Fluorocyclohexadiene-cis,cis-1,2-diol-1-carboxylate + NAD+ (R08101, EC 1.14.12.10). Catalysed by benzoate/toluate 1,2-dioxygenase subunit alpha: benA; benzoate/toluate 1,2-dioxygenase subunit beta: benB; benzoate/toluate 1,2-dioxygenase reductase component: benC.
* 3-Fluorocatechol <=> 2-Fluoro-cis,cis-muconate. 3-Fluorocatechol + Oxygen <=> 2-Fluoro-cis,cis-muconate (R08114, EC 1.13.11.1). Catalysed by catechol 1,2-dioxygenase: catA.
* 4-Fluorocatechol <=> 3-Fluoro-cis,cis-muconate. 4-Fluorocatechol + Oxygen <=> 3-Fluoro-cis,cis-muconate (R08115, EC 1.13.11.1). Catalysed by catechol 1,2-dioxygenase: catA.
* 3-Fluoro-cis,cis-muconate <=> 4-Fluoromuconolactone (R08116, EC 5.5.1.1). Catalysed by muconate cycloisomerase: PMm318_A33190.
* 3-Fluorobenzoate <=> 3-Fluorocyclohexadiene-cis,cis-1,2-diol-1-carboxylate. 3-Fluorobenzoate + NADH + Oxygen + H+ <=> 3-Fluorocyclohexadiene-cis,cis-1,2-diol-1-carboxylate + NAD+ (R08108, EC 1.14.12.10). Catalysed by benzoate/toluate 1,2-dioxygenase subunit alpha: benA; benzoate/toluate 1,2-dioxygenase subunit beta: benB; benzoate/toluate 1,2-dioxygenase reductase component: benC.
* 3-Fluorocyclohexadiene-cis,cis-1,2-diol-1-carboxylate <=> 3-Fluorocatechol. 3-Fluorocyclohexadiene-cis,cis-1,2-diol-1-carboxylate + NAD+ <=> 3-Fluorocatechol + NADH + CO2 + H+ (R08111, EC 1.3.1.25). Catalysed by dihydroxycyclohexadiene carboxylate dehydrogenase: PMm318_A35250.
* 3-Fluorobenzoate <=> 5-Fluorocyclohexadiene-cis,cis-1,2-diol-1-carboxylate. 3-Fluorobenzoate + NADH + H+ + Oxygen <=> 5-Fluorocyclohexadiene-cis,cis-1,2-diol-1-carboxylate + NAD+ (R08109, EC 1.14.12.10). Catalysed by benzoate/toluate 1,2-dioxygenase subunit alpha: benA; benzoate/toluate 1,2-dioxygenase subunit beta: benB; benzoate/toluate 1,2-dioxygenase reductase component: benC.
* 5-Fluorocyclohexadiene-cis,cis-1,2-diol-1-carboxylate <=> 4-Fluorocatechol. 5-Fluorocyclohexadiene-cis,cis-1,2-diol-1-carboxylate + NAD+ <=> 4-Fluorocatechol + NADH + CO2 + H+ (R08112, EC 1.3.1.25). Catalysed by dihydroxycyclohexadiene carboxylate dehydrogenase: PMm318_A35250.
* 4-Fluorobenzoate <=> 4-Fluorocyclohexadiene-cis,cis-1,2-diol-1-carboxylate. 4-Fluorobenzoate + NADH + H+ + Oxygen <=> 4-Fluorocyclohexadiene-cis,cis-1,2-diol-1-carboxylate + NAD+ (R08110, EC 1.14.12.10). Catalysed by benzoate/toluate 1,2-dioxygenase subunit alpha: benA; benzoate/toluate 1,2-dioxygenase subunit beta: benB; benzoate/toluate 1,2-dioxygenase reductase component: benC.
* 4-Fluorocyclohexadiene-cis,cis-1,2-diol-1-carboxylate <=> 4-Fluorocatechol. 4-Fluorocyclohexadiene-cis,cis-1,2-diol-1-carboxylate + NAD+ <=> 4-Fluorocatechol + NADH + CO2 + H+ (R08113, EC 1.3.1.25). Catalysed by dihydroxycyclohexadiene carboxylate dehydrogenase: PMm318_A35250.
* Tetrachlorocatechol <=> Tetrachloro-cis,cis-muconate. Tetrachlorocatechol + Oxygen <=> Tetrachloro-cis,cis-muconate (R09134, EC 1.13.11.1). Catalysed by catechol 1,2-dioxygenase: catA.
* 2,3,5-Trichloromaleylacetate <=> 2,4-Dichloro-3-oxoadipate. 2,3,5-Trichloromaleylacetate + 2 NADH + 2 H+ <=> 2,4-Dichloro-3-oxoadipate + 2 NAD+ + Hydrochloric acid (R09137, EC 1.3.1.32). Catalysed by maleylacetate reductase: PMm318_A50770.
* 2,3,5-Trichloromaleylacetate <=> 2,4-Dichloro-3-oxoadipate. 2,3,5-Trichloromaleylacetate + 2 NADPH + 2 H+ <=> 2,4-Dichloro-3-oxoadipate + 2 NADP+ + Hydrochloric acid (R09138, EC 1.3.1.32). Catalysed by maleylacetate reductase: PMm318_A50770.
* 2-Chloro-5-methylmaleylacetate <=> 5-Methylmaleylacetate. 2-Chloro-5-methylmaleylacetate + NADH + H+ <=> 5-Methylmaleylacetate + NAD+ + Hydrochloric acid (R09223, EC 1.3.1.32). Catalysed by maleylacetate reductase: PMm318_A50770.
* 5-Methylmaleylacetate <=> 2-Methyl-3-oxoadipate. 5-Methylmaleylacetate + NADH + H+ <=> 2-Methyl-3-oxoadipate + NAD+ (R09224, EC 1.3.1.32). Catalysed by maleylacetate reductase: PMm318_A50770.
* Gallate <=> (1E)-4-Oxobut-1-ene-1,2,4-tricarboxylate. Gallate + Oxygen <=> (1E)-4-Oxobut-1-ene-1,2,4-tricarboxylate (R09565, EC 1.13.11.57). Catalysed by gallate dioxygenase: PMm318_A31850.
* Epiandrosterone <=> 5alpha-Androstane-3,17-dione. Epiandrosterone + NAD+ <=> 5alpha-Androstane-3,17-dione + NADH + H+ (R09956, EC 1.1.1.51). Catalysed by 3(or 17)beta-hydroxysteroid dehydrogenase: PMm318_A52470.
* 5alpha-Androstane-3,17-dione <=> Androstenedione. 5alpha-Androstane-3,17-dione + Acceptor <=> Androstenedione + Reduced acceptor (R01834, EC 1.3.99.5). Catalysed by 3-oxo-5alpha-steroid 4-dehydrogenase: PMm318_A52460.
* Dehydroepiandrosterone <=> 5-Androstene-3,17-dione. Dehydroepiandrosterone + NAD+ <=> 5-Androstene-3,17-dione + NADH + H+ (R09957, EC 1.1.1.51). Catalysed by 3(or 17)beta-hydroxysteroid dehydrogenase: PMm318_A52470.
* 5-Androstene-3,17-dione <=> Androstenedione (R09955, EC 5.3.3.1). Catalysed by steroid Delta-isomerase: PMm318_A52950.
* Links beta-Citronellol and (R)-(+)-Citronellal. beta-Citronellol + NAD+ <=> (R)-(+)-Citronellal + NADH + H+ (R10125, EC 1.1.1.-). Catalysed by citronellol/citronellal dehydrogenase: PMm318_A29140; citronellol/citronellal dehydrogenase: PMm318_A07560.
* Links (-)-Citronellol and (S)-(-)-Citronellal. (-)-Citronellol + NAD+ <=> (S)-(-)-Citronellal + NADH + H+ (R10126, EC 1.1.1.-). Catalysed by citronellol/citronellal dehydrogenase: PMm318_A29140; citronellol/citronellal dehydrogenase: PMm318_A07560.
* Methanesulfonic acid <=> Sulfite. Methanesulfonic acid + Reduced FMN + Oxygen <=> FMN + Sulfite + H2O + Formaldehyde (R10206, EC 1.14.14.34, 1.14.14.5). Catalysed by FMN reductase: ssuE (PMm318_A09540), msuE (PMm318_A29320); alkanesulfonate monooxygenase: ssuD_1 (PMm318_A09520), ssuD_2 (PMm318_A29310).
* 2-Aminoethylphosphonate <=> Phosphonoacetaldehyde. 2-Aminoethylphosphonate + Oxygen + H2O <=> Phosphonoacetaldehyde + Ammonia + Hydrogen peroxide (R13389, EC 1.5.3.27). Catalysed by 2-(methylaminoethyl)phosphonate oxidase: PMm318_A09050.
* 3,24-Dioxocholest-4-en-26-oyl-CoA <=> 3-Oxochol-4-en-24-oyl-CoA. 3,24-Dioxocholest-4-en-26-oyl-CoA + CoA <=> 3-Oxochol-4-en-24-oyl-CoA + Propanoyl-CoA (R13467, EC 2.3.1.16). Catalysed by acetyl-CoA acyltransferase: PMm318_A27520, fadA, PMm318_A49430, PMm318_A52330, PMm318_A52960.
* 3,22-Dioxochol-4-en-24-oyl-CoA <=> 3-Oxopregnene-20-carboxyl-CoA. 3,22-Dioxochol-4-en-24-oyl-CoA + CoA <=> 3-Oxopregnene-20-carboxyl-CoA + Acetyl-CoA (R13471, EC 2.3.1.16). Catalysed by acetyl-CoA acyltransferase: PMm318_A27520, fadA, PMm318_A49430, PMm318_A52330, PMm318_A52960.
* (2E)-3-[(3aS,4S,5R,7aS)-5-Hydroxy-7a-methyl-1-oxooctahydro-1H-inden-4-yl]prop-2-enoyl-CoA <=> 3-[(3aS,4S,5R,7aS)-5-Hydroxy-7a-methyl-1-oxooctahydro-1H-inden-4-yl]-3-hydroxypropanoyl-CoA. (2E)-3-[(3aS,4S,5R,7aS)-5-Hydroxy-7a-methyl-1-oxooctahydro-1H-inden-4-yl]prop-2-enoyl-CoA + H2O <=> 3-[(3aS,4S,5R,7aS)-5-Hydroxy-7a-methyl-1-oxooctahydro-1H-inden-4-yl]-3-hydroxypropanoyl-CoA (R13477, EC 4.2.1.-). Catalysed by enoyl-CoA hydratase: PMm318_A52970.
* 3-[(3aS,4S,5R,7aS)-5-Hydroxy-7a-methyl-1-oxooctahydro-1H-inden-4-yl]-3-oxopropanoyl-CoA <=> (3aS,4S,5R,7aS)-5-Hydroxy-7a-methyl-1-oxooctahydro-1H-indene-4-carboxyl-CoA + Acetyl-CoA. 3-[(3aS,4S,5R,7aS)-5-Hydroxy-7a-methyl-1-oxooctahydro-1H-inden-4-yl]-3-oxopropanoyl-CoA + CoA <=> (3aS,4S,5R,7aS)-5-Hydroxy-7a-methyl-1-oxooctahydro-1H-indene-4-carboxyl-CoA + Acetyl-CoA (R13479, EC 2.3.1.16). Catalysed by acetyl-CoA acyltransferase: PMm318_A27520, fadA, PMm318_A49430, PMm318_A52330, PMm318_A52960.
* (3aS,4S,5R,7aS)-5-Hydroxy-7a-methyl-1-oxooctahydro-1H-indene-4-carboxyl-CoA <=> (7aS)-7a-Methyl-1,5-dioxo-2,3,5,6,7,7a-hexahydro-1H-indene-4-carboxyl-CoA (R13480). Catalysed by hydroxylacyl dehydrogenase: PMm318_A52980; acyl-CoA dehydrogenase: PMm318_A52370.
* (3R)-2-(2-carboxyethyl)-3-methyl-6-oxocyclohex-1-ene-1-carboxyl-CoA <=> 9-Carboxy-6-methyl-3,7-dioxononanoyl-CoA. (3R)-2-(2-carboxyethyl)-3-methyl-6-oxocyclohex-1-ene-1-carboxyl-CoA + H2O <=> 9-Carboxy-6-methyl-3,7-dioxononanoyl-CoA (R13482, EC 4.1.-.-). Catalysed by COCHEA-CoA hydrolase beta subunit: PMm318_A52390.
* 9-Carboxy-6-methyl-3,7-dioxononanoyl-CoA <=> 7-Carboxy-4-methyl-5-oxoheptanoyl-CoA. 9-Carboxy-6-methyl-3,7-dioxononanoyl-CoA + CoA <=> 7-Carboxy-4-methyl-5-oxoheptanoyl-CoA + Acetyl-CoA (R13483, EC 2.3.1.16). Catalysed by acetyl-CoA acyltransferase: PMm318_A27520, fadA, PMm318_A49430, PMm318_A52330, PMm318_A52960.
* Guanidine <=> Carboxyguanidine. ATP + Guanidine + HCO3- <=> ADP + Orthophosphate + Carboxyguanidine (R13626, EC 6.3.4.26). Catalysed by urea/guanidine carboxylase: uca (PMm318_A25160).
* Carboxyguanidine <=> Urea-1-carboxylate. Carboxyguanidine + H2O <=> Urea-1-carboxylate + Ammonia (R13628, EC 3.5.1.140). Catalysed by carboxyguanidine deiminase: PMm318_A25180; carboxyguanidine deiminase: PMm318_A25170.

Other genes on the map
* PMm318_A48090: CaiB/BaiF CoA-transferase family protein [K01796; EC 5.1.99.4]
* PMm318_A59170: CoA transferase [K01796; EC 5.1.99.4]
* fdx (PMm318_A21720): (GenBank) ISC system 2Fe-2S type ferredoxin [K04755]
* sfnG (PMm318_A41200): (GenBank) dimethyl sulfone monooxygenase SfnG [K17228; EC 1.14.14.35]
* PMm318_A52990: acyl-CoA dehydrogenase family protein [K28222; EC 1.3.99.-]
* PMm318_A52320: SDR family oxidoreductase [K28225; EC 1.1.-.-]
* PMm318_A52360: enoyl-CoA hydratase family protein [K28227; EC 4.1.-.-]
* PMm318_A52350: acyl-CoA dehydrogenase family protein [K28230; EC 1.3.99.-]
* PMm318_A52340: acyl-CoA dehydrogenase family protein [K28231; EC 1.3.99.-]
* PMm318_A52380: enoyl-CoA hydratase [K28232; EC 4.2.1.-]

Modules complete in this genome
* Pentose phosphate pathway (Pentose phosphate cycle) (M00004)
* Pentose phosphate pathway, oxidative phase, glucose-6P => ribulose-5P (M00006)
* Pentose phosphate pathway, non-oxidative phase, fructose-6P => ribose-5P (M00007)
* Entner-Doudoroff pathway, glucose-6P => glyceraldehyde-3P + pyruvate (M00008)
* Assimilatory sulfate reduction, sulfate => H2S (M00176)
* Benzene degradation, benzene => catechol (M00548)
* Benzoate degradation, benzoate => catechol / methylbenzoate => methylcatechol (M00551)
* Anthranilate degradation, anthranilate => catechol (M00637)
* Catechol ortho-cleavage, catechol => 3-oxoadipate (M00568)
* Lysine degradation, bacteria, L-lysine => glutarate => succinate/acetyl-CoA (M00957)
* Methylcitrate cycle (M00982)
